Cysteine Metabolism in Mycobacterium tuberculosis H37Rv
Subsystem of iNJ661 (SBRG/bigg_models), a genome-scale metabolic model of Mycobacterium tuberculosis H37Rv. It holds 5 reactions and 7 genes.

reaction | equation | compartment | EC | gene rule | PMID
SHSL4r: O succinylhomoserine lyase  elimination   reversible | H2O + O-Succinyl-L-homoserine ⇌ 2-Oxobutanoate + H+ + Succinate + Ammonium | cytosol | 2.5.1.48, 4.2.99.9, 4.3.1 | metZ [Rv0391] and metB [Rv1079] | -
SHSL1r | O-Succinyl-L-homoserine + L-Cysteine ⇌ H+ + Succinate + L-Cystathionine | cytosol | - | metZ [Rv0391] and metB [Rv1079] | -
SERD_L: L-serine deaminase | L-Serine → Ammonium + Pyruvate | cytosol | 4.3.1.15, 4.3.1.17, 4.3.1.19 | sdaA [Rv0069c] | -
SERAT: Serine O-acetyltransferase | Acetyl-CoA + L-Serine ⇌ CoA + O-Acetyl-L-serine | cytosol | 2.3.1.30 | cysE [Rv2335] | -
CYSS: Cysteine synthase | Hydrogen sulfide + O-Acetyl-L-serine → H+ + L-Cysteine + Acetate | cytosol | 2.5.1.47, 2.5.1.65 | (cysK2 [Rv0848]) or (cysK1 [Rv2334]) or (cysM [Rv1336]) | -